One subsystem of AGORA2 Acinetobacter calcoaceticus DSM 30006 CIP 81 8, a genome-scale metabolic model of Acinetobacter calcoaceticus DSM 30006 CIP 81 8, version 2.01: 17 reactions and 25 genes.

reaction | equation | compartment | EC | gene rule | PMID
aldehyde dehydrogenase (aminoacetaldehyde, nad[c]) | Aminoacetaldehyde + H2O + NAD+ <-> Glycine + 2 H+ + NADH | cytosol | 1.2.1.3 | F936_RS07790 or F936_RS06070 or F936_RS13665 or F936_RS13815 or F936_RS14535 | -
Acetyl-CoA:carbon-dioxide ligase (ADP-forming) | Acetyl-CoA + Carboxybiotin-carboxyl-carrier protein -> Holocarboxylase (biotin covalent bound to Lys residue of apoC) + Malonyl-CoA | cytosol | 6.4.1.2 | F936_RS18170 and F936_RS02650 | -
acetate kinase | Acetate + ATP <-> Acetyl phosphate + ADP | cytosol | 2.7.2.1 | F936_RS03235 | -
phosphotransacetylase | Acetyl-CoA + phosphate <-> Acetyl phosphate + CoA | cytosol | 2.3.1.8 | F936_RS03240 | -
2-Oxogluterate synthase | CO2 + NADH + Succinyl-CoA -> 2-Oxoglutarate + CoA + NAD+ | cytosol | 1.2.4.2, 1.8.1.4, 2.3.1.61 | F936_RS17315 or F936_RS17305 or F936_RS17310 | -
alcohol dehydrogenase (glycerol) | D-Glyceraldehyde + H+ + NADH <-> Glycerol + NAD+ | cytosol | 1.1.1.1 | F936_RS09590 or F936_RS17395 or F936_RS08085 or F936_RS07805 or F936_RS02230 or F936_RS18695 | -
L-Lactate dehydrogenase, irreversible | 2 Ferricytochrome c + L-lactate -> 2 Ferrocytochrome C + 2 H+ + Pyruvate | cytosol | - | F936_RS16920 | -
D-Lactate Dehydrogenase | D-lactate + NAD+ <-> H+ + NADH + Pyruvate | cytosol | 1.1.1.28 | F936_RS16915 | -
pyruvate decarboxylase | H+ + Pyruvate -> Acetaldehyde + CO2 | cytosol | 4.1.1.1 | F936_RS06080 | -
L-Lactate dehydrogenase (ubiquinone) | L-lactate + Ubiquinone-8 -> Pyruvate + Ubiquinol-8 | cytosol | 1.1.2.3 | F936_RS16920 | -
L-Lactate dehydrogenase (menaquinone) | L-lactate + Menaquinone 8 -> Menaquinol 8 + Pyruvate | cytosol | 1.1.2.3 | F936_RS16920 | -
Malic Enzyme (NADP) | L-malate + NADP+ -> CO2 + NADPH + Pyruvate | cytosol | 1.1.1.40 | F936_RS06440 | -
phosphoenolpyruvate carboxylase, reversible | H+ + Oxaloacetate + phosphate <-> CO2 + H2O + Phosphoenolpyruvate | cytosol | 4.1.1.31 | F936_RS02300 | -
D-Lactate dehydrogenase irreversible | 2 Ferricytochrome c + D-lactate -> 2 Ferrocytochrome C + 2 H+ + Pyruvate | cytosol | 1.1.2.4, 1.1.2.5 | F936_RS16915 | -
Hydroxyacylglutathione Hydrolase | H2O + (R)-S-lactoylglutathionate(1-) -> Reduced glutathione + H+ + D-lactate | cytosol | 3.1.2.6 | F936_RS07330 | -
Lactoylglutathione Lyase | Reduced glutathione + methylglyoxal -> (R)-S-lactoylglutathionate(1-) | cytosol | 4.4.1.5 | F936_RS06190 | -
D-lactate dehydrogenase | D-lactate + Ubiquinone-8 -> Pyruvate + Ubiquinol-8 | cytosol | 1.1.2.4 | F936_RS16915 | -

Genes: F936_RS07790, F936_RS06070, F936_RS13665, F936_RS13815, F936_RS14535, F936_RS18170, F936_RS02650, F936_RS03235, F936_RS17315, F936_RS17305, F936_RS17310, F936_RS09590, F936_RS17395, F936_RS08085, F936_RS07805, F936_RS02230, F936_RS18695, F936_RS16915, F936_RS07330, F936_RS06190, F936_RS16920, F936_RS06440, F936_RS02300, F936_RS03240, F936_RS06080

Subsystem: Pyruvate metabolism